One subsystem of W293_S158.asm1 (Gibbons-Lab/2023_cdiff_venturelli), a genome-scale metabolic model of an organism or community that the file does not name: 13 reactions and 25 genes.
The model file names no subsystems; reactions are grouped by the subsystem or pathway that their identifiers have in BiGG, VMH, KEGG or MetaCyc, so a group may be only a fragment of its pathway.

1. L-arginine transport via ABC system, EC 3.6.3.21
   L-Arginine [extracellular space] + ATP [cytosol] + H2O [cytosol] -> ADP [cytosol] + L-Arginine [cytosol] + H+ [cytosol] + Phosphate [cytosol]
   Genes: W293_S158_k141_73_67 or W293_S158_k141_73_68 or W293_S158_k141_74_97 or W293_S158_k141_80_274 or W293_S158_k141_80_275 or W293_S158_k141_80_298 or (W293_S158_k141_73_182 and W293_S158_k141_73_69)

2. L-asparagine transport via ABC system
   L-Asparagine [extracellular space] + ATP [cytosol] + H2O [cytosol] -> ADP [cytosol] + L-Asparagine [cytosol] + H+ [cytosol] + Phosphate [cytosol]
   Genes: W293_S158_k141_73_67 or W293_S158_k141_73_68 or W293_S158_k141_74_97 or W293_S158_k141_80_274 or W293_S158_k141_80_275

3. Glycine transport via ABC system
   ATP [cytosol] + Glycine [extracellular space] + H2O [cytosol] -> ADP [cytosol] + Glycine [cytosol] + H+ [cytosol] + Phosphate [cytosol]
   Genes: W293_S158_k141_73_67 or W293_S158_k141_73_68 or W293_S158_k141_74_97 or W293_S158_k141_80_274 or W293_S158_k141_80_275

4. L-lysine transport via ABC system, EC 3.6.3.21
   ATP [cytosol] + H2O [cytosol] + L-Lysine [extracellular space] -> ADP [cytosol] + H+ [cytosol] + L-Lysine [cytosol] + Phosphate [cytosol]
   Genes: W293_S158_k141_73_67 or W293_S158_k141_73_68 or W293_S158_k141_74_97 or W293_S158_k141_80_274 or W293_S158_k141_80_275

5. NAabc
   ATP [cytosol] + H2O [cytosol] + Sodium [extracellular space] -> ADP [cytosol] + H+ [cytosol] + Sodium [cytosol] + Phosphate [cytosol]
   Genes: W293_S158_k141_14_20 or W293_S158_k141_14_21 or W293_S158_k141_76_15 or W293_S158_k141_80_397

6. NO3abc
   ATP [cytosol] + H2O [cytosol] + Nitrate [extracellular space] -> ADP [cytosol] + H+ [cytosol] + Nitrate [cytosol] + Phosphate [cytosol]
   Genes: W293_S158_k141_55_59 or W293_S158_k141_55_63 or (W293_S158_k141_44_45 and W293_S158_k141_44_46 and W293_S158_k141_44_47) or (W293_S158_k141_80_102 and W293_S158_k141_80_103 and W293_S158_k141_80_104) or (W293_S158_k141_80_182 and W293_S158_k141_82_82 and W293_S158_k141_82_83)

7. PHEabc
   ATP [cytosol] + H2O [cytosol] + L-Phenylalanine [extracellular space] -> ADP [cytosol] + H+ [cytosol] + L-Phenylalanine [cytosol] + Phosphate [cytosol]
   Genes: W293_S158_k141_73_67 or W293_S158_k141_73_68 or W293_S158_k141_74_97 or W293_S158_k141_80_274 or W293_S158_k141_80_275

8. PPATabc
   ATP [cytosol] + H2O [cytosol] + Phosphonate [extracellular space] -> ADP [cytosol] + H+ [cytosol] + Phosphate [cytosol] + Phosphonate [cytosol]
   Genes: W293_S158_k141_17_118 or W293_S158_k141_17_119

9. L-serine transport via ABC system
   ATP [cytosol] + H2O [cytosol] + L-Serine [extracellular space] -> ADP [cytosol] + H+ [cytosol] + Phosphate [cytosol] + L-Serine [cytosol]
   Genes: W293_S158_k141_73_67 or W293_S158_k141_73_68 or W293_S158_k141_74_97 or W293_S158_k141_80_274 or W293_S158_k141_80_275

10. TAGabc
   ATP [cytosol] + H2O [cytosol] + D-Tagaturonate [extracellular space] -> ADP [cytosol] + 2 H+ [cytosol] + Phosphate [cytosol] + D-Tagaturonate [cytosol]

11. L-threonine transport via ABC system
   ATP [cytosol] + H2O [cytosol] + L-Threonine [extracellular space] -> ADP [cytosol] + H+ [cytosol] + Phosphate [cytosol] + L-Threonine [cytosol]
   Genes: W293_S158_k141_73_67 or W293_S158_k141_73_68 or W293_S158_k141_74_97 or W293_S158_k141_80_274 or W293_S158_k141_80_275

12. TRPabc
   ATP [cytosol] + H2O [cytosol] + L-Tryptophan [extracellular space] -> ADP [cytosol] + H+ [cytosol] + Phosphate [cytosol] + L-Tryptophan [cytosol]
   Genes: W293_S158_k141_73_67 or W293_S158_k141_73_68 or W293_S158_k141_74_97 or W293_S158_k141_80_274 or W293_S158_k141_80_275

13. TYRabc
   ATP [cytosol] + H2O [cytosol] + L-Tyrosine [extracellular space] -> ADP [cytosol] + H+ [cytosol] + Phosphate [cytosol] + L-Tyrosine [cytosol]
   Genes: W293_S158_k141_73_67 or W293_S158_k141_73_68 or W293_S158_k141_74_97 or W293_S158_k141_80_274 or W293_S158_k141_80_275

Genes: W293_S158_k141_73_67, W293_S158_k141_73_68, W293_S158_k141_74_97, W293_S158_k141_80_274, W293_S158_k141_80_275, W293_S158_k141_80_298, W293_S158_k141_73_182, W293_S158_k141_73_69, W293_S158_k141_14_20, W293_S158_k141_14_21, W293_S158_k141_76_15, W293_S158_k141_80_397, W293_S158_k141_55_59, W293_S158_k141_55_63, W293_S158_k141_44_45, W293_S158_k141_44_46, W293_S158_k141_44_47, W293_S158_k141_80_102, W293_S158_k141_80_103, W293_S158_k141_80_104, W293_S158_k141_80_182, W293_S158_k141_82_82, W293_S158_k141_82_83, W293_S158_k141_17_118, W293_S158_k141_17_119

Subsystem: ATP-driven transport